Lahtvee2016 - Automatically generated model for S. cerevisiae - etoh20_3 (BioModels MODEL1511100002), a genome-scale metabolic model of Saccharomyces cerevisiae: subsystems with one or two reactions

1. (DL)-glycerol-3-phosphatase 2, EC 3.1.3.-
   sn-glycerol 3-phosphate + H2O => glycerol + phosphate  (cytosol)
Subsystem: Aminosugars metabolism

1. L-asparaginase 1, EC 3.5.1.1
   L-asparagine + H2O => L-aspartate + NH3  (cytosol)
Subsystem: Asparagine metabolism

1. Glucose-6-phosphate 1-dehydrogenase, EC 1.1.1.49
   NADP(+) + alpha-D-glucose 6-phosphate <=> NADPH + 6-O-phosphono-D-glucono-1,5-lactone  (cytosol)
Subsystem: BI

1. oxoglutarate dehydrogenase (lipoamide)
   2-oxoglutarate + lipoamide <=> S-succinyldihydrolipoamide + CO2  (mitochondria)
2. oxoglutarate dehydrogenase (dihydrolipoamide S-succinyltransferase)
   S-succinyldihydrolipoamide + CoA <=> succinyl-CoA + dihydrolipoamide  (mitochondria)
Subsystem: Citric Acid Cycle

1. alpha-glucosidase, EC 3.2.1.20
   maltose + H2O => 2 alpha-D-glucose  (cytosol)
2. UTP--glucose-1-phosphate uridylyltransferase, EC 2.7.7.9
   D-glucose 1-phosphate + UTP <=> UDP-glucose + diphosphate  (cytosol)
Subsystem: Galactose metabolism

1. Glutathione reductase, EC 1.8.1.7
   oxidized glutathione + NADPH => 2 glutathione + NADP(+)  (cytosol)
2. Glutathione peroxidase 1, EC 1.11.1.9
   2 glutathione + hydrogen peroxide <=> oxidized glutathione + 2 H2O  (cytosol)
Subsystem: Glutathione metabolism

1. Glycerol dehydrogenase (NADP-dependent)
   NADP(+) + glycerol => NADPH + glycerone  (cytosol)
Subsystem: Glycerolipid Metabolism

1. serine racemase;, EC 5.1.1.10, 5.1.1.18
   L-serine <=> D-serine  (cytosol)
Subsystem: Glycine, serine and threonine metabolism

1. Glycogen [starch] synthase isoform 1, EC 2.4.1.11
   UDP-glucose => UDP + glycogen  (cytosol)
2. 1,4-alpha-glucan-branching enzyme, EC 2.4.1.18
   phosphate + glycogen => D-glucose 1-phosphate  (cytosol)
Subsystem: Glycogen metabolism

1. Dolichol-phosphate mannosyltransferase, EC 2.4.1.83
   GDP-mannose + dolichyl phosphate => GDP + dolichyl phosphate D-mannose  (cytosol)
2. Dolichyl-phosphate-mannose--protein mannosyltransferase 1, EC 2.4.1.109
   dolichyl phosphate D-mannose => dolichyl phosphate + mannan  (cytosol)
Subsystem: Glycoprotein metabolism

1. Invertase 2, EC 3.2.1.26
   sucrose [extracellular] + H2O [cytosol] => alpha-D-glucose [extracellular] + D-fructose [extracellular]
2. Xylulose kinase, EC 2.7.1.17
   ATP + D-xylulose => ADP + D-xylulose 5-phosphate  (cytosol)
Subsystem: Metabolism of other sugars

1. metb1
   L-cysteine + O-acetyl-L-homoserine <=> acetate + L-cystathionine  (cytosol)
Subsystem: Methionine Metabolism

1. Malonyl CoA-acyl carrier protein transacylase, mitochondrial, EC 2.3.1.39
   malonyl-CoA + acyl-carrier protein <=> CoA + malonyl-[acp]  (mitochondria)
Subsystem: Mitochondrial type II fatty acid synthase

1. NADH kinase POS5, mitochondrial, EC 2.7.1.86
   ATP + NAD(+) => ADP + NADP(+)  (mitochondria)
2. NADP phosphatase, EC 3.1.2.-
   NADP(+) + H2O => NAD(+) + phosphate  (mitochondria)
Subsystem: Nicotinic acid synthesis from TRP

1. Urea carboxylase, EC 6.3.4.6
   ATP + urea + CO2 + H2O <=> ADP + urea-1-carboxylate + phosphate  (cytosol)
2. Allophanate hydrolase, EC 3.5.1.54
   urea-1-carboxylate + H2O => 2 CO2 + 2 NH3  (cytosol)
Subsystem: Nitrogen metabolism

1. glutathione peridoxase
   2 reduced glutathione + hydrogen peroxide => oxidized glutathione + 2 H2O  (cytosol)
Subsystem: Other Amino Acid Metabolism

1. 5-diphosphoinositol-1,2,3,4,6-pentakisphosphate synthase
   ATP + myo-inositol hexakisphosphate => ADP + 5-diphosphoinositol pentakisphosphate  (cytosol)
2. 5-diphosphoinositol-1,2,3,4,6-pentakisphosphate diphosphohydrolase
   5-diphosphoinositol pentakisphosphate + H2O => myo-inositol hexakisphosphate + phosphate  (cytosol)
Subsystem: Phospholipid Metabolism

1. Ap4A hydrolase
   P1,P4-bis(5'-adenosyl) tetraphosphate + H2O <=> 2 ADP  (cytosol)
Subsystem: Purine and Pyrimidine Biosynthesis

1. Pyridoxine kinase, EC 2.7.1.35
   ATP + pyridoxamine => ADP + pyridoxamine 5'-phosphate  (cytosol)
2. Hypothetical enzyme, EC 3.1.3.-
   pyridoxamine 5'-phosphate + H2O => pyridoxamine + phosphate  (cytosol)
Subsystem: Pyridoxine (vitamin B6) metabolism

1. 1,3-beta-D-glucan-UDP glucosyltransferase, EC 2.4.1.34
   UDP-glucose => UDP + 1,3-beta-D-glucan  (cytosol)
2. Glucan 1,3-beta-glucosidase, EC 3.2.1.58
   H2O + 1,3-beta-D-glucan => alpha-D-glucose  (cytosol)
Subsystem: Starch and sucrose metabolism

1. GTP/GDP translocase, mitochondrial (electroneutral)
   GDP [mitochondria] + GTP [cytosol] + H(+) [cytosol] => GDP [cytosol] + GTP [mitochondria] + H(+) [mitochondria]
2. AKG transporter, mitochonrial
   2-oxoglutarate [cytosol] + citrate [mitochondria] <=> 2-oxoglutarate [mitochondria] + citrate [cytosol]
Subsystem: Transport, Mitochondrial

1. N-Formyl-L-kynurenine amidohydrolase
   L-formylkynurenine + H2O <=> L-kynurenine + formate  (cytosol)
Subsystem: Tyrosine, Tryptophan, and Phenylalanine Metabolism

1. xylitol dehydrogenase (D-xyulose-forming)
   NAD(+) + xylitol => NADH + D-xylulose  (cytosol)
Subsystem: Xylose Metabolism

1. phosphopantothenoylcysteine synthetase
   L-cysteine + CTP + (R)-4'-phosphopantothenate => CMP + diphosphate + N-((R)-4'-phosphopantothenoyl)-L-cysteine  (cytosol)
Subsystem: Pantothenate and CoA biosynthesis